model_updatedBiggDatabase (BioSystemsUM/bit-analysis): Reactions with no subsystem (part 2 of 6)
Organism: an organism or community that the file does not name
789 reactions and 475 genes.

- ac c Acetate + atp c ATP C10H12N5O13P3 + coa c Coenzyme A → amp c AMP C10H12N5O7P + accoa c Acetyl-CoA + ppi c Diphosphate in the cytosol. ac c+atp c+coa c→accoa c+amp c+ppi c (EC 6.2.1.1), encoded by NP_216900 or NP_214633 or NP_215574 or NP_214728 or NP_218078 or NP_214680 or NP_218184 or NP_214613 or YP_177983 or NP_214784 or NP_217021 or NP_217605.
- accoa c Acetyl-CoA + oaa c Oxaloacetate + h2o c H2O H2O → h c H+ + cit c Citrate + coa c Coenzyme A in the cytosol. accoa c+h2o c+oaa c→cit c+coa c+h c (EC 2.3.3.3, 2.3.3.1, 2.3.3.16), encoded by NP_215404 or NP_215647 or NP_215411.
- cit c Citrate ⇌ acon C c Cis-Aconitate + h2o c H2O H2O in the cytosol. cit c⇌acon C c+h2o c (EC 4.2.1.3), encoded by NP_215991.
- acon C c Cis-Aconitate + h2o c H2O H2O ⇌ icit c Isocitrate in the cytosol. acon C c+h2o c⇌icit c (EC 4.2.1.3), encoded by NP_215991.
- icit c Isocitrate + nadp c Nicotinamide adenine dinucleotide phosphate ⇌ akg c 2-Oxoglutarate + nadph c Nicotinamide adenine dinucleotide phosphate - reduced + co2 c CO2 CO2 in the cytosol. icit c+nadp c⇌akg c+co2 c+nadph c (EC 1.1.1.42), encoded by NP_217511 or NP_217856.
- akg c 2-Oxoglutarate + orn c Ornithine ⇌ glu L c L-Glutamate + glu5sa c L-Glutamate 5-semialdehyde in the cytosol. akg c+orn c⇌glu L c+glu5sa c (EC 2.6.1.13), encoded by NP_216171 or NP_217105 or NP_217807 or NP_217846.
- akg c 2-Oxoglutarate + asp L c L-Aspartate ⇌ glu L c L-Glutamate + oaa c Oxaloacetate in the cytosol. akg c+asp L c⇌glu L c+oaa c (EC 2.6.1.1), encoded by NP_218082 or NP_214851 or NP_215373.
- glu L c L-Glutamate + acamoxm c N Acetyl L 2 amino 6 oxopimelate C9H11NO6 → akg c 2-Oxoglutarate + 26dapime c N6 Acetyl LL 2 6 diaminopimelate C9H15N2O5 in the cytosol. glu L c+acamoxm c→akg c+26dapime c, encoded by NP_218082 or NP_214851 or NP_215373 or NP_215694.
- 26dapime c N6 Acetyl LL 2 6 diaminopimelate C9H15N2O5 + h2o c H2O H2O ⇌ ac c Acetate + 26dap LL c LL-2,6-Diaminoheptanedioate in the cytosol. h2o c+26dapime c⇌26dap LL c+ac c, encoded by YP_177955.
- acser c O-Acetyl-L-serine + seln c Selenide ⇌ ac c Acetate + scys L c S-Sulfo-L-cysteine in the cytosol. acser c+seln c⇌ac c+scys L c, encoded by YP_177868 or YP_177762 or NP_215852.
- akg c 2-Oxoglutarate + h c H+ → sucsal c Succinic semialdehyde + co2 c CO2 CO2 in the cytosol. akg c+h c→co2 c+sucsal c (EC 4.1.1.71), encoded by NP_215069.
- sucsal c Succinic semialdehyde + nad c Nicotinamide adenine dinucleotide + h2o c H2O H2O → 2 h c H+ + nadh c Nicotinamide adenine dinucleotide - reduced + succ c Succinate in the cytosol. h2o c+nad c+sucsal c→2.0h c+nadh c+succ c (EC 1.2.1.24, 1.2.1.16), encoded by NP_215267 or YP_177953 or NP_214972 or NP_214737 or NP_215282 or NP_214748 or NP_216247 or NP_217374.
- h c H+ + adn c Adenosine + h2o c H2O H2O → ins c Inosine + nh4 c Ammonium in the cytosol. adn c+h c+h2o c→ins c+nh4 c (EC 3.5.4.4), encoded by NP_217830.
- ins c Inosine + h2o c H2O H2O → rib D c D-Ribose + hxan c Hypoxanthine in the cytosol. h2o c+ins c→hxan c+rib D c (EC 3.2.2.1, 3.2.2.2, 3.2.2.8), encoded by NP_217910.
- rib D c D-Ribose + atp c ATP C10H12N5O13P3 → r5p c Alpha-D-Ribose 5-phosphate + adp c ADP C10H12N5O10P2 + h c H+ in the cytosol. atp c+rib D c→adp c+h c+r5p c (EC 2.7.1.15), encoded by NP_216952.
- pi c Phosphate + h c H+ + nebari c Nebularine C10H12N4O4 ⇌ purine c Purine C5H5N4 + r1p c Alpha-D-Ribose 1-phosphate in the cytosol. h c+pi c+nebari c⇌r1p c+purine c (EC 2.4.2.1), encoded by NP_217824.
- pi c Phosphate + uri c Uridine ⇌ ura c Uracil + r1p c Alpha-D-Ribose 1-phosphate in the cytosol. pi c+uri c⇌r1p c+ura c (EC 2.4.2.2, 2.4.2.3), encoded by NP_217831.
- pi c Phosphate + gsn c Guanosine ⇌ gua c Guanine + r1p c Alpha-D-Ribose 1-phosphate in the cytosol. gsn c+pi c⇌gua c+r1p c (EC 2.4.2.1, 2.4.2.15), encoded by NP_217824.
- gua c Guanine + prpp c 5-Phospho-alpha-D-ribose 1-diphosphate → gmp c GMP C10H12N5O8P + ppi c Diphosphate in the cytosol. gua c+prpp c→gmp c+ppi c (EC 2.4.2.7, 2.4.2.8, 2.4.2.22), encoded by NP_218141.
- gmp c GMP C10H12N5O8P + atp c ATP C10H12N5O13P3 ⇌ adp c ADP C10H12N5O10P2 + gdp c GDP C10H12N5O11P2 in the cytosol. atp c+gmp c⇌adp c+gdp c (EC 2.7.4.8), encoded by NP_215905.
- gmp c GMP C10H12N5O8P + datp c DATP C10H12N5O12P3 ⇌ gdp c GDP C10H12N5O11P2 + dadp c DADP C10H12N5O9P2 in the cytosol. datp c+gmp c⇌dadp c+gdp c (EC 2.7.4.8), encoded by NP_215905.
- dadp c DADP C10H12N5O9P2 + atp c ATP C10H12N5O13P3 ⇌ adp c ADP C10H12N5O10P2 + datp c DATP C10H12N5O12P3 in the cytosol. atp c+dadp c⇌adp c+datp c (EC 2.7.4.6), encoded by NP_216961.
- damp c DAMP C10H12N5O6P + atp c ATP C10H12N5O13P3 ⇌ adp c ADP C10H12N5O10P2 + dadp c DADP C10H12N5O9P2 in the cytosol. atp c+damp c⇌adp c+dadp c (EC 2.7.4.3, 2.7.4.11, 2.7.4.13), encoded by NP_215247.
- fa6 c Fatty acid (iso-C16:0) + atp c ATP C10H12N5O13P3 + coa c Coenzyme A ⇌ amp c AMP C10H12N5O7P + ppi c Diphosphate + fa6coa c Iso C160 CoA C37H62N7O17P3S1 in the cytosol. atp c+coa c+fa6 c⇌amp c+ppi c+fa6coa c, encoded by NP_214633 or NP_215701 or NP_215722 or NP_214728 or NP_218023 or NP_216266 or YP_177983 or NP_214784 or NP_216045 or NP_216900 or NP_218343 or NP_215574 or NP_216441 or NP_218078 or NP_215065 or NP_214680 or NP_218184 or NP_214613 or NP_217446 or NP_217466 or NP_215943 or NP_217457 or NP_217021 or NP_217605.
- fa11 c Fatty acid (Iso-C17:0) + atp c ATP C10H12N5O13P3 + coa c Coenzyme A ⇌ amp c AMP C10H12N5O7P + fa11coa c Iso C170 CoA C38H64N7O17P3S1 + ppi c Diphosphate in the cytosol. atp c+coa c+fa11 c⇌amp c+ppi c+fa11coa c, encoded by NP_214633 or NP_215701 or NP_215722 or NP_214728 or NP_218023 or NP_216266 or YP_177983 or NP_214784 or NP_216045 or NP_216900 or NP_218343 or NP_215574 or NP_216441 or NP_218078 or NP_215065 or NP_214680 or NP_218184 or NP_214613 or NP_217446 or NP_217466 or NP_217457 or NP_215943 or NP_217021 or NP_217605.
- pi c Phosphate + atp c ATP C10H12N5O13P3 ⇌ adp c ADP C10H12N5O10P2 + ppi c Diphosphate in the cytosol. atp c+pi c⇌adp c+ppi c, encoded by NP_217500.
- fa10 c Fatty acid (Anteiso-C17:1) + atp c ATP C10H12N5O13P3 + coa c Coenzyme A ⇌ amp c AMP C10H12N5O7P + ppi c Diphosphate + fa10coa c Anteiso C171 CoA C38H62N7O17P3S1 in the cytosol. atp c+coa c+fa10 c⇌amp c+ppi c+fa10coa c, encoded by NP_214633 or NP_215701 or NP_215722 or NP_214728 or NP_218023 or NP_216266 or YP_177983 or NP_214784 or NP_216045 or NP_216900 or NP_218343 or NP_215574 or NP_216441 or NP_218078 or NP_215065 or NP_214680 or NP_218184 or NP_214613 or NP_217446 or NP_217466 or NP_215943 or NP_217457 or NP_217021 or NP_217605.
- fa1 c Fatty acid (Iso-C14:0) + atp c ATP C10H12N5O13P3 + coa c Coenzyme A ⇌ amp c AMP C10H12N5O7P + fa1coa c Iso C140 CoA C35H58N7O17P3S1 + ppi c Diphosphate in the cytosol. atp c+coa c+fa1 c⇌amp c+ppi c+fa1coa c, encoded by NP_214633 or NP_215722 or NP_215701 or NP_214728 or NP_218023 or NP_216266 or YP_177983 or NP_214784 or NP_216045 or NP_216900 or NP_218343 or NP_215574 or NP_216441 or NP_215065 or NP_218078 or NP_214680 or NP_218184 or NP_214613 or NP_217446 or NP_217457 or NP_217466 or NP_215943 or NP_217021 or NP_217605.
- atp c ATP C10H12N5O13P3 + fa5 c Fatty acid (Iso-C16:1) + coa c Coenzyme A ⇌ amp c AMP C10H12N5O7P + ppi c Diphosphate + fa5coa c Iso C161 CoA C37H60N7O17P3S1 in the cytosol. atp c+coa c+fa5 c⇌amp c+ppi c+fa5coa c, encoded by NP_214633 or NP_215722 or NP_215701 or NP_214728 or NP_218023 or NP_216266 or YP_177983 or NP_214784 or NP_216045 or NP_216900 or NP_218343 or NP_215574 or NP_216441 or NP_218078 or NP_215065 or NP_214680 or NP_218184 or NP_214613 or NP_215943 or NP_217446 or NP_217457 or NP_217466 or NP_217021 or NP_217605.
- atp c ATP C10H12N5O13P3 + fa9 c Fatty acid (Iso-C17:1) + coa c Coenzyme A ⇌ amp c AMP C10H12N5O7P + ppi c Diphosphate + fa9coa c Iso C171 CoA C38H62N7O17P3S1 in the cytosol. atp c+coa c+fa9 c⇌amp c+ppi c+fa9coa c, encoded by NP_214633 or NP_215701 or NP_215722 or NP_214728 or NP_218023 or NP_216266 or YP_177983 or NP_214784 or NP_216045 or NP_216900 or NP_218343 or NP_215574 or NP_216441 or NP_218078 or NP_215065 or NP_214680 or NP_218184 or NP_214613 or NP_217446 or NP_217466 or NP_215943 or NP_217457 or NP_217021 or NP_217605.
- fa12 c Fatty acid (Anteiso-C17:0) + atp c ATP C10H12N5O13P3 + coa c Coenzyme A ⇌ amp c AMP C10H12N5O7P + fa12coa c Anteiso C170 CoA C38H64N7O17P3S1 + ppi c Diphosphate in the cytosol. atp c+coa c+fa12 c⇌amp c+ppi c+fa12coa c, encoded by NP_214633 or NP_215722 or NP_215701 or NP_214728 or NP_218023 or NP_216266 or YP_177983 or NP_214784 or NP_216045 or NP_216900 or NP_218343 or NP_215574 or NP_216441 or NP_218078 or NP_215065 or NP_214680 or NP_218184 or NP_214613 or NP_215943 or NP_217446 or NP_217457 or NP_217466 or NP_217021 or NP_217605.
- ocdcya c Octadecadienoate n C182 C18H31O2 + atp c ATP C10H12N5O13P3 + coa c Coenzyme A ⇌ amp c AMP C10H12N5O7P + ppi c Diphosphate + ocdycacoa c Octadecynoyl CoA n C182CoA C39H62N7O17P3S in the cytosol. atp c+coa c+ocdcya c⇌amp c+ppi c+ocdycacoa c, encoded by NP_216703.
- fa3 c Fatty acid (Iso-C15:0) + atp c ATP C10H12N5O13P3 + coa c Coenzyme A ⇌ amp c AMP C10H12N5O7P + fa3coa c Iso C150 CoA C36H60N7O17P3S1 + ppi c Diphosphate in the cytosol. atp c+coa c+fa3 c⇌amp c+ppi c+fa3coa c, encoded by NP_214633 or NP_215722 or NP_215701 or NP_214728 or NP_218023 or NP_216266 or YP_177983 or NP_214784 or NP_216045 or NP_216900 or NP_218343 or NP_215574 or NP_216441 or NP_215065 or NP_218078 or NP_214680 or NP_218184 or NP_214613 or NP_217446 or NP_217457 or NP_217466 or NP_215943 or NP_217021 or NP_217605.
- atp c ATP C10H12N5O13P3 + fa4 c Fatty acid (Anteiso-C15:0) + coa c Coenzyme A ⇌ amp c AMP C10H12N5O7P + ppi c Diphosphate + fa4coa c Anteiso C150 CoA C36H60N7O17P3S1 in the cytosol. atp c+coa c+fa4 c⇌amp c+ppi c+fa4coa c, encoded by NP_214633 or NP_215722 or NP_215701 or NP_214728 or NP_218023 or NP_216266 or YP_177983 or NP_214784 or NP_216045 or NP_216900 or NP_218343 or NP_215574 or NP_216441 or NP_215065 or NP_218078 or NP_214680 or NP_218184 or NP_214613 or NP_217446 or NP_217457 or NP_215943 or NP_217466 or NP_217021 or NP_217605.
- pi c Phosphate + xtsn c Xanthosine ⇌ r1p c Alpha-D-Ribose 1-phosphate + xan c Xanthine in the cytosol. pi c+xtsn c⇌r1p c+xan c (EC 2.4.2.1), encoded by NP_217824.
- pi c Phosphate + rnam c N Ribosylnicotinamide C11H15N2O5 ⇌ ncam c Nicotinamide + h c H+ + r1p c Alpha-D-Ribose 1-phosphate in the cytosol. pi c+rnam c⇌h c+ncam c+r1p c (EC 2.4.2.1), encoded by NP_217824.
- h c H+ + nadph c Nicotinamide adenine dinucleotide phosphate - reduced + uaccg c UDP-N-acetyl-3-O-(1-carboxyvinyl)-D-glucosamine → uamr c UDP-N-acetylmuramate + nadp c Nicotinamide adenine dinucleotide phosphate in the cytosol. h c+nadph c+uaccg c→nadp c+uamr c (EC 1.3.1.98), encoded by NP_214996.
- 23dhmb c (R)-2,3-Dihydroxy-3-methylbutanoate + nadp c Nicotinamide adenine dinucleotide phosphate ⇌ h c H+ + nadph c Nicotinamide adenine dinucleotide phosphate - reduced + alac S c (S)-2-Acetolactate in the cytosol. 23dhmb c+nadp c⇌alac S c+h c+nadph c (EC 1.1.1.86, 1.1.1.383), encoded by NP_217517.
- 2cpr5p c 1-(2-Carboxyphenylamino)-1-deoxy-D-ribulose 5-phosphate + h c H+ → co2 c CO2 CO2 + 3ig3p c C'-(3-Indolyl)-glycerol 3-phosphate + h2o c H2O H2O in the cytosol. 2cpr5p c+h c→3ig3p c+co2 c+h2o c (EC 4.1.1.48), encoded by NP_216127.
- 3ig3p c C'-(3-Indolyl)-glycerol 3-phosphate → g3p c Glyceraldehyde 3-phosphate + indole c Indole in the cytosol. 3ig3p c→g3p c+indole c (EC 4.1.2.8, 4.2.1.20), no gene assigned.
- r5p c Alpha-D-Ribose 5-phosphate + xu5p D c D-Xylulose 5-phosphate ⇌ g3p c Glyceraldehyde 3-phosphate + s7p c Sedoheptulose 7-phosphate in the cytosol. r5p c+xu5p D c⇌g3p c+s7p c (EC 2.2.1.1), encoded by NP_215965.
- h c H+ + g3p c Glyceraldehyde 3-phosphate + pyr c Pyruvate → co2 c CO2 CO2 + dxyl5p c 1-deoxy-D-xylulose 5-phosphate in the cytosol. g3p c+h c+pyr c→co2 c+dxyl5p c (EC 2.2.1.7), encoded by NP_217896 or YP_177898.
- h c H+ + nadph c Nicotinamide adenine dinucleotide phosphate - reduced + dxyl5p c 1-deoxy-D-xylulose 5-phosphate → 2me4p c 2-C-methyl-D-erythritol 4-phosphate + nadp c Nicotinamide adenine dinucleotide phosphate in the cytosol. dxyl5p c+h c+nadph c→2me4p c+nadp c (EC 1.1.1.267), encoded by NP_217386.
- 2me4p c 2-C-methyl-D-erythritol 4-phosphate + h c H+ + ctp c CTP C9H12N3O14P3 → 4c2me c 4-(cytidine 5'-diphospho)-2-C-methyl-D-erythritol + ppi c Diphosphate in the cytosol. 2me4p c+ctp c+h c→4c2me c+ppi c (EC 2.7.7.60), encoded by NP_218099.
- 4c2me c 4-(cytidine 5'-diphospho)-2-C-methyl-D-erythritol + atp c ATP C10H12N5O13P3 → adp c ADP C10H12N5O10P2 + h c H+ + 2p4c2me c 2-phospho-4-(cytidine 5'-diphospho)-2-C-methyl-D-erythritol in the cytosol. 4c2me c+atp c→2p4c2me c+adp c+h c (EC 2.7.1.148), encoded by NP_215527.
- 2p4c2me c 2-phospho-4-(cytidine 5'-diphospho)-2-C-methyl-D-erythritol → cmp c CMP C9H12N3O8P + 2mecdp c 2-C-methyl-D-erythritol 2,4-cyclodiphosphate in the cytosol. 2p4c2me c→2mecdp c+cmp c (EC 4.6.1.12), encoded by NP_218098.
- nadh c Nicotinamide adenine dinucleotide - reduced + 2mecdp c 2-C-methyl-D-erythritol 2,4-cyclodiphosphate → nad c Nicotinamide adenine dinucleotide + h2mb4p c 1-hydroxy-2-methyl-2-(E)-butenyl 4-diphosphate + h2o c H2O H2O in the cytosol. 2mecdp c+nadh c→h2mb4p c+h2o c+nad c, encoded by NP_217384.
- h c H+ + nadh c Nicotinamide adenine dinucleotide - reduced + h2mb4p c 1-hydroxy-2-methyl-2-(E)-butenyl 4-diphosphate → nad c Nicotinamide adenine dinucleotide + ipdp c Isopentenyl diphosphate + h2o c H2O H2O in the cytosol. h c+h2mb4p c+nadh c→h2o c+ipdp c+nad c (EC 1.17.1.2), encoded by YP_177967 or YP_177788.
- ipdp c Isopentenyl diphosphate ⇌ dmpp c Dimethylallyl diphosphate in the cytosol. ipdp c⇌dmpp c (EC 5.3.3.2), encoded by NP_216261.
- 7 ipdp c Isopentenyl diphosphate + tcggrpp c Trans trans cis Geranylgeranyl pyrophosphate C20H33O7P2 → 7 ppi c Diphosphate + dtpcudcpp c Di trans poly cis Undecaprenyl diphosphate C55H89O7P2 in the cytosol. 7.0ipdp c+tcggrpp c→7.0ppi c+dtpcudcpp c, encoded by NP_215602 or NP_216877.
- frdp c Farnesyl diphosphate + 8 ipdp c Isopentenyl diphosphate → 8 ppi c Diphosphate + udcpdp c Undecaprenyl diphosphate in the cytosol. frdp c+8.0ipdp c→8.0ppi c+udcpdp c (EC 2.5.1.31), encoded by NP_215602 or NP_216877.
- udcpdp c Undecaprenyl diphosphate + h2o c H2O H2O → pi c Phosphate + h c H+ + udcpp c Undecaprenyl phosphate in the cytosol. h2o c+udcpdp c→h c+pi c+udcpp c, encoded by NP_216652.
- dhor S c (S)-Dihydroorotate + h2o c H2O H2O ⇌ h c H+ + cbasp c N-Carbamoyl-L-aspartate in the cytosol. dhor S c+h2o c⇌cbasp c+h c (EC 3.5.2.3), encoded by NP_215897.
- aps c Adenosine 5'-phosphosulfate + trdrd c Reduced thioredoxin ⇌ amp c AMP C10H12N5O7P + 2 h c H+ + trdox c Oxidized thioredoxin + so3 c Sulfite in the cytosol. aps c+trdrd c⇌amp c+2.0h c+so3 c+trdox c (EC 1.8.4.10), encoded by NP_216908.
- pan4p c Pantetheine 4'-phosphate + h c H+ + atp c ATP C10H12N5O13P3 → ppi c Diphosphate + dpcoa c Dephospho-CoA in the cytosol. atp c+h c+pan4p c→dpcoa c+ppi c (EC 2.7.7.3), encoded by NP_217481.
- h c H+ + nadph c Nicotinamide adenine dinucleotide phosphate - reduced + t3c11vaceACP c Trans-3-cis-11-vacceoyl-[acyl-carrier protein] → nadp c Nicotinamide adenine dinucleotide phosphate + octeACP c Cis-octadec-11-enoyl-[acyl-carrier protein] (n-C18:1) in the cytosol. h c+nadph c+t3c11vaceACP c→nadp c+octeACP c (EC 1.3.1.10), encoded by NP_216000.
- 13dpg c 3-Phospho-D-glyceroyl phosphate + h c H+ + nadph c Nicotinamide adenine dinucleotide phosphate - reduced ⇌ pi c Phosphate + nadp c Nicotinamide adenine dinucleotide phosphate + g3p c Glyceraldehyde 3-phosphate in the cytosol. 13dpg c+h c+nadph c⇌g3p c+nadp c+pi c (EC 1.2.1.59, 1.2.1.13), encoded by NP_215952.
- dhap c Dihydroxyacetone phosphate ⇌ g3p c Glyceraldehyde 3-phosphate in the cytosol. dhap c⇌g3p c (EC 5.3.1.1), encoded by NP_215954.
- pi c Phosphate + g3p c Glyceraldehyde 3-phosphate + nad c Nicotinamide adenine dinucleotide ⇌ 13dpg c 3-Phospho-D-glyceroyl phosphate + h c H+ + nadh c Nicotinamide adenine dinucleotide - reduced in the cytosol. g3p c+nad c+pi c⇌13dpg c+h c+nadh c (EC 1.2.1.59, 1.2.1.12), encoded by NP_215952.
- 13dpg c 3-Phospho-D-glyceroyl phosphate ⇌ h c H+ + 23dpg c 2 3 Disphospho D glycerate C3H3O10P2 in the cytosol. 13dpg c⇌h c+23dpg c (EC 5.4.2.4), encoded by YP_177731.
- akg c 2-Oxoglutarate + h c H+ + ichor c Isochorismate → co2 c CO2 CO2 + 2shchc c 2-Succinyl-6-hydroxy-2,4-cyclohexadiene-1-carboxylate + pyr c Pyruvate in the cytosol. akg c+h c+ichor c→2shchc c+co2 c+pyr c (EC 4.1.1.71, 4.2.99.20, 2.2.1.9, 2.5.1.64), encoded by NP_215069.
- pyr c Pyruvate + q8 c Ubiquinone-8 + h2o c H2O H2O → ac c Acetate + co2 c CO2 CO2 + q8h2 c Ubiquinol-8 in the cytosol. h2o c+pyr c+q8 c→ac c+co2 c+q8h2 c, encoded by NP_214632 or NP_216336 or YP_177917 or NP_217987.
- h c H+ + 2 pyr c Pyruvate → co2 c CO2 CO2 + alac S c (S)-2-Acetolactate in the cytosol. h c+2.0pyr c→alac S c+co2 c (EC 2.2.1.6), encoded by NP_214632 or NP_216336 or YP_177917 or NP_217987.
- nad c Nicotinamide adenine dinucleotide + pyr c Pyruvate + coa c Coenzyme A → accoa c Acetyl-CoA + nadh c Nicotinamide adenine dinucleotide - reduced + co2 c CO2 CO2 in the cytosol. coa c+nad c+pyr c→accoa c+co2 c+nadh c (EC 1.2.4.1, 1.2.1.51, 1.8.1.4, 2.3.1.12), no gene assigned.
- accoa c Acetyl-CoA + hxa c Hexanoate (n-C6:0) → ac c Acetate + hxcoa c Hexanoyl-CoA (n-C6:0CoA) in the cytosol. accoa c+hxa c→ac c+hxcoa c (EC 2.8.3.8), no gene assigned.
- hxcoa c Hexanoyl-CoA (n-C6:0CoA) + h2o c H2O H2O → hxa c Hexanoate (n-C6:0) + h c H+ + coa c Coenzyme A in the cytosol. h2o c+hxcoa c→coa c+h c+hxa c, encoded by NP_216134 or NP_217121.
- 3otdcoa c 3-Oxotetradecanoyl-CoA + coa c Coenzyme A → accoa c Acetyl-CoA + ddcacoa c Dodecanoyl-CoA (n-C12:0CoA) in the cytosol. 3otdcoa c+coa c→accoa c+ddcacoa c, encoded by NP_218073 or NP_218063 or NP_215374 or NP_215839 or NP_214757 or NP_215590.
- 2 accoa c Acetyl-CoA ⇌ aacoa c Acetoacetyl-CoA + coa c Coenzyme A in the cytosol. 2.0accoa c⇌aacoa c+coa c (EC 2.3.1.9), encoded by NP_218073 or NP_218063 or NP_215374 or NP_215839 or NP_214757 or NP_215590.
- succoa c Succinyl-CoA + acac c Acetoacetate ⇌ succ c Succinate + aacoa c Acetoacetyl-CoA in the cytosol. acac c+succoa c⇌aacoa c+succ c (EC 2.8.3.5), no gene assigned.
- aacoa c Acetoacetyl-CoA + coa c Coenzyme A → 2 accoa c Acetyl-CoA in the cytosol. aacoa c+coa c→2.0accoa c (EC 2.3.1.9), encoded by NP_218073 or NP_218063 or NP_215374 or NP_215839 or NP_214757 or NP_215590.
- accoa c Acetyl-CoA + glu L c L-Glutamate → acglu c N-Acetyl-L-glutamate + h c H+ + coa c Coenzyme A in the cytosol. accoa c+glu L c→acglu c+coa c+h c (EC 2.3.1.1), encoded by NP_216169.
- glu L c L-Glutamate + acorn c N2-Acetyl-L-ornithine ⇌ acglu c N-Acetyl-L-glutamate + orn__L_c_L Ornithine C5H13N2O2 in the cytosol. acorn c+glu L c⇌acglu c+orn L c (EC 2.3.1.35), encoded by NP_216169.
- acglu c N-Acetyl-L-glutamate + atp c ATP C10H12N5O13P3 → adp c ADP C10H12N5O10P2 + acg5p c N-Acetyl-L-glutamyl 5-phosphate in the cytosol. acglu c+atp c→acg5p c+adp c (EC 2.7.2.8), encoded by NP_216170.
- orn__L_c_L Ornithine C5H13N2O2 + cbp c Carbamoyl phosphate ⇌ pi c Phosphate + h c H+ + citr L c L-Citrulline in the cytosol. cbp c+orn L c⇌citr L c+h c+pi c (EC 2.1.3.3), encoded by NP_216172 or NP_215896.
- citr L c L-Citrulline + asp L c L-Aspartate + atp c ATP C10H12N5O13P3 → amp c AMP C10H12N5O7P + argsuc c N(omega)-(L-Arginino)succinate + h c H+ + ppi c Diphosphate in the cytosol. asp L c+atp c+citr L c→amp c+argsuc c+h c+ppi c (EC 6.3.4.5), encoded by NP_216174 or NP_216175.
- argsuc c N(omega)-(L-Arginino)succinate ⇌ arg L c L-Arginine + fum c Fumarate in the cytosol. argsuc c⇌arg L c+fum c (EC 4.3.2.1), encoded by NP_216174 or NP_216175.
- trnaarg c TRNA(Arg) + arg L c L-Arginine + atp c ATP C10H12N5O13P3 → amp c AMP C10H12N5O7P + argtrna c L-Arginyl-tRNA(Arg) + ppi c Diphosphate in the cytosol. arg L c+atp c+trnaarg c→amp c+argtrna c+ppi c (EC 6.1.1.19), encoded by NP_215808.
- dcamp c N6-(1,2-Dicarboxyethyl)-AMP ⇌ amp c AMP C10H12N5O7P + fum c Fumarate in the cytosol. dcamp c⇌amp c+fum c (EC 4.3.2.2), encoded by NP_215291.
- 25aics c (S)-2-[5-Amino-1-(5-phospho-D-ribosyl)imidazole-4-carboxamido]succinate ⇌ aicar c 5-Amino-1-(5-Phospho-D-ribosyl)imidazole-4-carboxamide + fum c Fumarate in the cytosol. 25aics c⇌aicar c+fum c (EC 4.3.2.2), encoded by NP_215291.
- aicar c 5-Amino-1-(5-Phospho-D-ribosyl)imidazole-4-carboxamide + 10fthf c 10-Formyltetrahydrofolate ⇌ thf c 5,6,7,8-Tetrahydrofolate + fprica c 5-Formamido-1-(5-phospho-D-ribosyl)imidazole-4-carboxamide in the cytosol. 10fthf c+aicar c⇌fprica c+thf c (EC 2.1.2.3), encoded by NP_215472.
- imp c IMP C10H11N4O8P + h2o c H2O H2O ⇌ fprica c 5-Formamido-1-(5-phospho-D-ribosyl)imidazole-4-carboxamide in the cytosol. h2o c+imp c⇌fprica c (EC 3.5.4.10, 2.1.2.3), encoded by NP_215472.
- thf c 5,6,7,8-Tetrahydrofolate + ser L c L-Serine ⇌ gly c Glycine + mlthf c 5,10-Methylenetetrahydrofolate + h2o c H2O H2O in the cytosol. ser L c+thf c⇌gly c+h2o c+mlthf c (EC 2.1.2.1), encoded by YP_177787 or NP_214584.
- gly c Glycine + nad c Nicotinamide adenine dinucleotide + thf c 5,6,7,8-Tetrahydrofolate → nadh c Nicotinamide adenine dinucleotide - reduced + co2 c CO2 CO2 + mlthf c 5,10-Methylenetetrahydrofolate + nh4 c Ammonium in the cytosol. gly c+nad c+thf c→co2 c+mlthf c+nadh c+nh4 c (EC 1.8.1.4, 1.4.4.2, 2.1.2.10), no gene assigned.
- mlthf c 5,10-Methylenetetrahydrofolate + dump c DUMP C9H11N2O8P → dtmp c DTMP C10H13N2O8P + dhf c 7,8-Dihydrofolate in the cytosol. dump c+mlthf c→dhf c+dtmp c (EC 2.1.1.45), encoded by NP_217280.
- h c H+ + nadph c Nicotinamide adenine dinucleotide phosphate - reduced + dhf c 7,8-Dihydrofolate ⇌ nadp c Nicotinamide adenine dinucleotide phosphate + thf c 5,6,7,8-Tetrahydrofolate in the cytosol. dhf c+h c+nadph c⇌nadp c+thf c (EC 1.5.1.3), encoded by NP_217279.
- 3 nadp c Nicotinamide adenine dinucleotide phosphate + h2s c Hydrogen sulfide + 3 h2o c H2O H2O ⇌ 4 h c H+ + 3 nadph c Nicotinamide adenine dinucleotide phosphate - reduced + so3 c Sulfite in the cytosol. 3.0h2o c+h2s c+3.0nadp c⇌4.0h c+3.0nadph c+so3 c (EC 1.8.1.2), encoded by NP_216907.
- h c H+ + g1p c D-Glucose 1-phosphate + dttp c DTTP C10H13N2O14P3 → ppi c Diphosphate + dtdpglu c DTDPglucose in the cytosol. dttp c+g1p c+h c→dtdpglu c+ppi c (EC 2.7.7.24), encoded by NP_214848.
- dtdpglu c DTDPglucose → dtdp4d6dg c DTDP-4-dehydro-6-deoxy-D-glucose + h2o c H2O H2O in the cytosol. dtdpglu c→dtdp4d6dg c+h2o c (EC 4.2.1.46), encoded by NP_215015 or NP_217981 or YP_178015.
- dtdp4d6dg c DTDP-4-dehydro-6-deoxy-D-glucose → dtdp4d6dm c DTDP-4-dehydro-6-deoxy-L-mannose in the cytosol. dtdp4d6dg c→dtdp4d6dm c (EC 5.1.3.13), encoded by NP_217982.
- dtdp4d6dm c DTDP-4-dehydro-6-deoxy-L-mannose + h c H+ + nadph c Nicotinamide adenine dinucleotide phosphate - reduced → nadp c Nicotinamide adenine dinucleotide phosphate + dtdprmn c DTDP-L-rhamnose in the cytosol. dtdp4d6dm c+h c+nadph c→dtdprmn c+nadp c (EC 1.1.1.133), encoded by NP_217783.
- nadp c Nicotinamide adenine dinucleotide phosphate + ser L c L-Serine ⇌ h c H+ + nadph c Nicotinamide adenine dinucleotide phosphate - reduced + 2amsa c 2-Aminomalonate semialdehyde in the cytosol. nadp c+ser L c⇌2amsa c+h c+nadph c (EC 1.1.1.276), encoded by NP_215279 or NP_214998.
- nadp c Nicotinamide adenine dinucleotide phosphate + ser D c D-Serine ⇌ h c H+ + nadph c Nicotinamide adenine dinucleotide phosphate - reduced + 2amsa c 2-Aminomalonate semialdehyde in the cytosol. nadp c+ser D c⇌2amsa c+h c+nadph c, encoded by NP_215279 or NP_214998.
- h c H+ + nadh c Nicotinamide adenine dinucleotide - reduced + toctd2eACP c Trans-octadec-2-enoyl-[acyl-carrier protein] → nad c Nicotinamide adenine dinucleotide + ocdcaACP c Octadecanoyl-ACP (n-C18:0ACP) in the cytosol. h c+nadh c+toctd2eACP c→nad c+ocdcaACP c (EC 1.3.1.9), encoded by NP_216000.
- 3hhcoa c (S)-3-Hydroxyhexanoyl-CoA + nad c Nicotinamide adenine dinucleotide → h c H+ + nadh c Nicotinamide adenine dinucleotide - reduced + 3ohcoa c 3-Oxohexanoyl-CoA in the cytosol. 3hhcoa c+nad c→3ohcoa c+h c+nadh c (EC 1.1.1.211, 1.1.1.35), encoded by NP_215375.
- 4 h c H+ + uppg3 c Uroporphyrinogen III → 4 co2 c CO2 CO2 + cpppg3 c Coproporphyrinogen III in the cytosol. 4.0h c+uppg3 c→4.0co2 c+cpppg3 c (EC 4.1.1.37), encoded by NP_217194.
- cpppg3 c Coproporphyrinogen III + 2 amet c S-Adenosyl-L-methionine → 2 co2 c CO2 CO2 + 2 met L c L-Methionine + 2 dad 5 c 5'-Deoxyadenosine + pppg9 c Protoporphyrinogen IX in the cytosol. 2.0amet c+cpppg3 c→2.0co2 c+2.0dad 5 c+2.0met L c+pppg9 c (EC 1.3.98.3, 1.3.99.22), encoded by NP_216904.
- h2o c H2O H2O + dad 5 c 5'-Deoxyadenosine → 5drib c 5'-deoxyribose + ade c Adenine in the cytosol. dad 5 c+h2o c→5drib c+ade c, encoded by NP_214605.
- pi c Phosphate + adn c Adenosine ⇌ ade c Adenine + r1p c Alpha-D-Ribose 1-phosphate in the cytosol. adn c+pi c⇌ade c+r1p c (EC 2.4.2.1), encoded by NP_217824.
- csn c Cytosine + r1p c Alpha-D-Ribose 1-phosphate ⇌ pi c Phosphate + cytd c Cytidine in the cytosol. csn c+r1p c⇌cytd c+pi c (EC 2.4.2.2), encoded by NP_217831.
- cytd c Cytidine + h2o c H2O H2O → rib D c D-Ribose + csn c Cytosine in the cytosol. cytd c+h2o c→csn c+rib D c (EC 3.2.2.3, 3.2.2.8), encoded by NP_217910.
- h c H+ + cytd c Cytidine + h2o c H2O H2O → uri c Uridine + nh4 c Ammonium in the cytosol. cytd c+h c+h2o c→nh4 c+uri c (EC 3.5.4.5), encoded by NP_217832.
- 4gudbd_c_4 Guanidinobutanamide C5H13N4O + h2o c H2O H2O ⇌ 4gudbutn_c_4 Guanidinobutanoate C5H11N3O2 + nh4 c Ammonium in the cytosol. h2o c+4gudbd c⇌nh4 c+4gudbutn c (EC 3.5.1.4), encoded by NP_217527.
- glu L c L-Glutamate + atp c ATP C10H12N5O13P3 + nh4 c Ammonium → pi c Phosphate + adp c ADP C10H12N5O10P2 + h c H+ + gln L c L-Glutamine in the cytosol. atp c+glu L c+nh4 c→adp c+gln L c+h c+pi c (EC 6.3.1.2), encoded by NP_216738 or NP_216736 or NP_217376.
- 4 atp c ATP C10H12N5O13P3 + 4 h2o c H2O H2O + adcobdam c Adenosyl cobyrinate diamide + 4 gln L c L-Glutamine → 4 pi c Phosphate + 4 adp c ADP C10H12N5O10P2 + 4 h c H+ + 4 glu L c L-Glutamate + adcobhex c Adenosyl-cobyric acid in the cytosol. 4.0atp c+4.0gln L c+4.0h2o c+adcobdam c→4.0adp c+4.0glu L c+4.0h c+4.0pi c+adcobhex c (EC 6.3.5.10), encoded by YP_177703.
- adcobhex c Adenosyl-cobyric acid + appl c 1-Aminopropan-2-ol + atp c ATP C10H12N5O13P3 → pi c Phosphate + adp c ADP C10H12N5O10P2 + h c H+ + adocbi c Adenosyl cobinamide in the cytosol. appl c+atp c+adcobhex c→adocbi c+adp c+h c+pi c (EC 6.3.1.10), encoded by NP_216752.
- h c H+ + nadph c Nicotinamide adenine dinucleotide phosphate - reduced + tddec2eACP c Trans-Dodec-2-enoyl-[acyl-carrier protein] → nadp c Nicotinamide adenine dinucleotide phosphate + ddcaACP c Dodecanoyl-ACP (n-C12:0ACP) in the cytosol. h c+nadph c+tddec2eACP c→ddcaACP c+nadp c (EC 2.3.1.86), encoded by NP_216000.
- h c H+ + malACP c Malonyl-[acyl-carrier protein] + ddcaACP c Dodecanoyl-ACP (n-C12:0ACP) → co2 c CO2 CO2 + ACP c Acyl carrier protein + 3omrsACP c 3-Oxotetradecanoyl-[acyl-carrier protein] in the cytosol. ddcaACP c+h c+malACP c→3omrsACP c+ACP c+co2 c (EC 2.3.1.86), encoded by NP_216761 or NP_216762 or NP_215696.
- nadp c Nicotinamide adenine dinucleotide phosphate + xylt c Xylitol C5H12O5 → h c H+ + nadph c Nicotinamide adenine dinucleotide phosphate - reduced + xyl D c D-Xylose in the cytosol. h c+nadph c+xyl D c←nadp c+xylt c (EC 1.1.1.21, 1.1.1.307), encoded by NP_217487.
- 2 h c H+ + nadph c Nicotinamide adenine dinucleotide phosphate - reduced + 1pyr5c c 1-Pyrroline-5-carboxylate → pro L c L-Proline + nadp c Nicotinamide adenine dinucleotide phosphate in the cytosol. 1pyr5c c+2.0h c+nadph c→nadp c+pro L c (EC 1.5.1.2), encoded by NP_215014.
- pi c Phosphate + nadp c Nicotinamide adenine dinucleotide phosphate + aspsa c L-Aspartate 4-semialdehyde ⇌ 4pasp c 4-Phospho-L-aspartate + h c H+ + nadph c Nicotinamide adenine dinucleotide phosphate - reduced in the cytosol. aspsa c+nadp c+pi c⇌4pasp c+h c+nadph c (EC 1.2.1.11), encoded by NP_218225.
- asp L c L-Aspartate + atp c ATP C10H12N5O13P3 ⇌ 4pasp c 4-Phospho-L-aspartate + adp c ADP C10H12N5O10P2 in the cytosol. asp L c+atp c⇌4pasp c+adp c (EC 2.7.2.4), encoded by NP_218226.
- nad c Nicotinamide adenine dinucleotide + h2o c H2O H2O + oxptn c 5-Oxopentanoate ⇌ 2 h c H+ + nadh c Nicotinamide adenine dinucleotide - reduced + glutar c Glutarate in the cytosol. h2o c+nad c+oxptn c⇌2.0h c+nadh c+glutar c (EC 1.2.1.20), encoded by NP_215267 or YP_177953 or NP_214972 or NP_214737 or NP_215282 or NP_214748 or NP_216247 or NP_217374.
- glutar c Glutarate + atp c ATP C10H12N5O13P3 + coa c Coenzyme A → pi c Phosphate + adp c ADP C10H12N5O10P2 + glutcoa c Glutaryl-CoA mitochondria in the cytosol. atp c+coa c+glutar c→adp c+pi c+glutcoa c (EC 6.2.1.6), encoded by NP_215467.
- 2 ala D c D-Alanine + atp c ATP C10H12N5O13P3 ⇌ pi c Phosphate + adp c ADP C10H12N5O10P2 + h c H+ + alaala c D-Alanyl-D-alanine in the cytosol. 2.0ala D c+atp c⇌adp c+alaala c+h c+pi c (EC 6.3.2.4), encoded by NP_217497.
- alaala c D-Alanyl-D-alanine + ugmd c UDP-N-acetylmuramoyl-L-alanyl-D-gamma-glutamyl-meso-2,6-diaminopimelate + atp c ATP C10H12N5O13P3 → pi c Phosphate + adp c ADP C10H12N5O10P2 + h c H+ + ugmda c UDP-N-acetylmuramoyl-L-alanyl-D-glutamyl-meso-2,6-diaminopimeloyl-D-alanyl-D-alanine in the cytosol. alaala c+atp c+ugmd c→adp c+h c+pi c+ugmda c (EC 6.3.2.10), encoded by NP_216673.
- nad c Nicotinamide adenine dinucleotide + udpgalur c UDPgalacturonate ⇌ 2 h c H+ + nadh c Nicotinamide adenine dinucleotide - reduced + udpglcur c UDP-D-glucuronate in the cytosol. nad c+udpgalur c⇌2.0h c+nadh c+udpglcur c, encoded by NP_215015 or NP_217981 or YP_177737 or YP_178015.
- h c H+ + fmn c FMN C17H19N4O9P + atp c ATP C10H12N5O13P3 → fad c Flavin adenine dinucleotide oxidized + ppi c Diphosphate in the cytosol. atp c+fmn c+h c→fad c+ppi c (EC 2.7.7.2), encoded by NP_217302.
- r5p c Alpha-D-Ribose 5-phosphate + atp c ATP C10H12N5O13P3 ⇌ amp c AMP C10H12N5O7P + h c H+ + prpp c 5-Phospho-alpha-D-ribose 1-diphosphate in the cytosol. atp c+r5p c⇌amp c+h c+prpp c (EC 2.7.6.1), encoded by NP_215533.
- h c H+ + nadh c Nicotinamide adenine dinucleotide - reduced + 2dhglcn c 2-Dehydro-D-gluconate → glcn c D-Gluconate + nad c Nicotinamide adenine dinucleotide in the cytosol. h c+nadh c+2dhglcn c→glcn c+nad c, encoded by NP_215242.
- 3hddcoa c (S)-3-Hydroxydodecanoyl-CoA + nad c Nicotinamide adenine dinucleotide → h c H+ + nadh c Nicotinamide adenine dinucleotide - reduced + 3oddcoa c 3-Oxododecanoyl-CoA in the cytosol. 3hddcoa c+nad c→3oddcoa c+h c+nadh c (EC 1.1.1.211, 1.1.1.35), encoded by NP_215375.
- h c H+ + nadh c Nicotinamide adenine dinucleotide - reduced + tddec2eACP c Trans-Dodec-2-enoyl-[acyl-carrier protein] → nad c Nicotinamide adenine dinucleotide + ddcaACP c Dodecanoyl-ACP (n-C12:0ACP) in the cytosol. h c+nadh c+tddec2eACP c→ddcaACP c+nad c, encoded by NP_216000.
- uacmam c UDP-N-acetyl-D-mannosamine + 2 nad c Nicotinamide adenine dinucleotide + h2o c H2O H2O → 3 h c H+ + 2 nadh c Nicotinamide adenine dinucleotide - reduced + uacmamu c UDP-N-acetyl-D-mannosaminouronate in the cytosol. h2o c+2.0nad c+uacmam c→3.0h c+2.0nadh c+uacmamu c (EC 1.1.1.336), encoded by NP_214836.
- h c H+ + man1p c D-Mannose 1-phosphate + gtp c GTP C10H12N5O14P3 → ppi c Diphosphate + gdpmann c GDP-D-mannose in the cytosol. gtp c+h c+man1p c→gdpmann c+ppi c (EC 2.7.7.13), encoded by YP_177951.
- h c H+ + nadh c Nicotinamide adenine dinucleotide - reduced + t3c7mrseACP c Trans-3-cis-7-myristoleoyl-[acyl-carrier protein] → tdeACP c Cis-tetradec-7-enoyl-[acyl-carrier protein] (n-C14:1) + nad c Nicotinamide adenine dinucleotide in the cytosol. h c+nadh c+t3c7mrseACP c→nad c+tdeACP c (EC 1.3.1.9), encoded by NP_216000.
- nad c Nicotinamide adenine dinucleotide + 3hodcoa c (S)-3-Hydroxyoctadecanoyl-CoA → h c H+ + nadh c Nicotinamide adenine dinucleotide - reduced + 3ohodcoa c 3-Oxooctadecanoyl-CoA in the cytosol. 3hodcoa c+nad c→3ohodcoa c+h c+nadh c (EC 1.1.1.35), encoded by NP_215375.
- glyald c D-Glyceraldehyde + nad c Nicotinamide adenine dinucleotide + h2o c H2O H2O ⇌ 2 h c H+ + nadh c Nicotinamide adenine dinucleotide - reduced + glyc R c (R)-Glycerate in the cytosol. glyald c+h2o c+nad c⇌glyc R c+2.0h c+nadh c (EC 1.2.1.3), encoded by NP_215267 or YP_177953 or NP_214972 or NP_215703 or NP_215282 or NP_214737 or NP_214748 or NP_214661 or NP_217374 or NP_216247.
- glyc R c (R)-Glycerate + atp c ATP C10H12N5O13P3 → adp c ADP C10H12N5O10P2 + h c H+ + 3pg c 3-Phospho-D-glycerate in the cytosol. atp c+glyc R c→3pg c+adp c+h c (EC 2.7.1.31), encoded by NP_216721.
- 3pg c 3-Phospho-D-glycerate + atp c ATP C10H12N5O13P3 ⇌ 13dpg c 3-Phospho-D-glyceroyl phosphate + adp c ADP C10H12N5O10P2 in the cytosol. 3pg c+atp c⇌13dpg c+adp c (EC 2.7.2.3), encoded by NP_215953.
- 2pg c D-Glycerate 2-phosphate ⇌ 3pg c 3-Phospho-D-glycerate in the cytosol. 2pg c⇌3pg c (EC 5.4.2.1, 5.4.2.12, 5.4.2.11), encoded by YP_177731.
- nad c Nicotinamide adenine dinucleotide + 3pg c 3-Phospho-D-glycerate → h c H+ + nadh c Nicotinamide adenine dinucleotide - reduced + 3php c 3-Phosphohydroxypyruvate in the cytosol. 3pg c+nad c→3php c+h c+nadh c (EC 1.1.1.95), encoded by YP_177916.
- 2 h c H+ + urea c Urea CH4N2O + h2o c H2O H2O ⇌ co2 c CO2 CO2 + 2 nh4 c Ammonium in the cytosol. 2.0h c+h2o c+urea c⇌co2 c+2.0nh4 c (EC 3.5.1.5), no gene assigned.
- utp c UTP C9H11N2O15P3 + atp c ATP C10H12N5O13P3 + nh4 c Ammonium → pi c Phosphate + adp c ADP C10H12N5O10P2 + 2 h c H+ + ctp c CTP C9H12N3O14P3 in the cytosol. atp c+nh4 c+utp c→adp c+ctp c+2.0h c+pi c (EC 6.3.4.2), encoded by NP_216215.
- 4ppan c D-4'-Phosphopantothenate + ctp c CTP C9H12N3O14P3 + cys L c L-Cysteine → h c H+ + cmp c CMP C9H12N3O8P + ppi c Diphosphate + 4ppcys c N-((R)-4-Phosphopantothenoyl)-L-cysteine in the cytosol. 4ppan c+ctp c+cys L c→4ppcys c+cmp c+h c+ppi c (EC 6.3.2.5), encoded by NP_215907.
- h c H+ + 4ppcys c N-((R)-4-Phosphopantothenoyl)-L-cysteine → pan4p c Pantetheine 4'-phosphate + co2 c CO2 CO2 in the cytosol. 4ppcys c+h c→co2 c+pan4p c (EC 4.1.1.36), encoded by NP_215907.